EMBL GEMs Lactococcus garvieae ATCC 49156: Sterol Biosynthesis
Organism: Lactococcus garvieae ATCC 49156
6 reactions and 3 genes.
The model file names no subsystems; reactions are grouped by the subsystem or pathway that their identifiers have in BiGG, VMH, KEGG or MetaCyc, so a group may be only a fragment of its pathway.

1. Mevalonate kinase  atp (MEVK1), EC 2.7.1.36
   ATP + R Mevalonate => ADP + H+ + R 5 Phosphomevalonate  (cytosol)
   Genes: WP_003133908.1

2. Phosphomevalonate kinase (PMEVK), EC 2.7.4.2
   ATP + R 5 Phosphomevalonate => ADP + R 5 Diphosphomevalonate  (cytosol)
   Genes: WP_014024254.1

3. Diphosphomevalonate decarboxylase (DPMVD), EC 4.1.1.33
   ATP + R 5 Diphosphomevalonate => ADP + CO2 + Isopentenyl diphosphate + Phosphate  (cytosol)
   Genes: WP_014024253.1

4. Mevalonate kinase  ctp (MEVK2), EC 2.7.1.36
   CTP + R Mevalonate => CDP + H+ + R 5 Phosphomevalonate  (cytosol)
   Genes: WP_003133908.1

5. Mevalonate kinase  gtp (MEVK3), EC 2.7.1.36
   GTP + R Mevalonate => GDP + H+ + R 5 Phosphomevalonate  (cytosol)
   Genes: WP_003133908.1

6. Mevalonate kinase  utp (MEVK4), EC 2.7.1.36
   UTP + R Mevalonate => H+ + UDP + R 5 Phosphomevalonate  (cytosol)
   Genes: WP_003133908.1

Genes: WP_014024253.1, WP_003133908.1, WP_014024254.1